One subsystem of SRR9275396.asm1 (Gibbons-Lab/2021_microbiome_course_data), a genome-scale metabolic model of an organism or community that the file does not name: 5 reactions and 6 genes.
The model file names no subsystems; reactions are grouped by the subsystem or pathway that their identifiers have in BiGG, VMH, KEGG or MetaCyc, so a group may be only a fragment of its pathway.

1. Aminoacetone:oxygen oxidoreductase(deaminating)(flavin-containing), EC 1.4.3.21, 1.4.3.4, 1.4.3.6
   Aminoacetone + H2O + O2 → Hydrogen peroxide + Methylglyoxal + Ammonium  (cytosol)
   Rhea 28186, 28187; KEGG R02529; MetaNetX MNXR95149

2. Aldose reductase (methylglyoxal), EC 1.1.1.-
   H+ + Methylglyoxal + NADPH → Acetol cytosol + NADP+  (cytosol)
   Genes: k141_153_288 or k141_31_79 or k141_59_22 or k141_83_133
   Rhea 27986, 27987; KEGG R02528; MetaNetX MNXR95788

3. Hydroxyacylglutathione hydrolase, EC 3.1.2.6
   H2O + (R)-S-Lactoylglutathione → Reduced glutathione + H+ + D-Lactate  (cytosol)
   Genes: k141_49_68
   Rhea 25245, 25246; KEGG R01736; MetaNetX MNXR100353

4. Lacaldehyde reductase (R-propane-1,2-diol forming), EC 1.1.1.77
   H+ + D-Lactaldehyde + NADH ⇌ (R)-Propane-1,2-diol + NAD+  (cytosol)
   Genes: k141_31_69
   Rhea 23872, 23873; KEGG R03080; MetaNetX MNXR95713

5. Methylglyoxal synthase, EC 4.2.3.3
   Dihydroxyacetone phosphate → Methylglyoxal + Phosphate  (cytosol)
   Genes: none (spontaneous)
   Rhea 17937, 17938; KEGG R01016; MetaNetX MNXR101551

Genes: k141_153_288, k141_31_79, k141_59_22, k141_83_133, k141_49_68, k141_31_69

Subsystem: Methylglyoxal Metabolism